A KEGG organism pathway
Organism: Paenibacillus polymyxa M1 (Prokaryotes > Bacteria > Bacilli > Paenibacillus)
The steps and any description are KEGG's general ones. This genome's genes are matched to them by orthology.

[Genes]
eno (PPM_0174): enolase [K01689; EC 4.2.1.11]
pnp (PPM_1938): polynucleotide phosphorylase [K00962; EC 2.7.7.8]
vacB (PPM_0176): ribonuclease R [K12573; EC 3.1.13.1]
deaD1 (PPM_1709): DEAD-box ATP-dependent RNA helicase ydbR [K05592; EC 5.6.2.7]
deaD3 (PPM_4674): putative ATP-dependent RNA helicase DDX17 [K05592; EC 5.6.2.7]
deaD5 (PPM_4990): DEAD-box ATP dependent DNA helicase [K05592; EC 5.6.2.7]
recQ (PPM_1282): ATP-dependent DNA helicase-like protein [K03654; EC 5.6.2.4]
rho (PPM_0135): transcription termination factor rho ATP-dependent helicase rho [K03628]
cnpD4 (PPM_1964): 2',3'-cyclic-nucleotide 2'-phosphodiesterase [K18682; EC 3.1.-.-]
M1-898 (PPM_0711): ribonuclease J 1 [K12574; EC 3.1.-.-]
ykqC (PPM_1947): ribonuclease J 1 RNase J1 [K12574; EC 3.1.-.-]
pfk (PPM_1703): 6-phosphofructokinase [K00850; EC 2.7.1.11]
dnaK (PPM_3433): Chaperone protein dnaK Heat shock protein 70 [K04043]
groEL (PPM_1159): 60 kDa chaperonin Protein Cpn60; groEL protein [K04077; EC 5.6.1.7]
hfq (PPM_2809): protein hfq [K03666]
ppk (PPM_4091): polyphosphate kinase [K00937; EC 2.7.4.1]

This pathway is RNA degradation - Paenibacillus polymyxa M1.
KEGG pathway ppo03018
Class: Genetic Information Processing > Folding, sorting and degradation

The correct processing, quality control and turnover of cellular RNA molecules are critical to many aspects in the expression of genetic information. In eukaryotes, two major pathways of mRNA decay exist and both pathways are initiated by poly(A) shortening of the mRNA. In the 5' to 3' pathway, this is followed by decapping which then permits the 5' to 3' exonucleolytic degradation of transcripts. In the 3' to 5' pathway, the exosome, a large multisubunit complex, plays a key role. The exosome exists in archaeal cells, too. In bacteria, endoribonuclease E, a key enzyme involved in RNA decay and processing, organizes a protein complex called degradosome. RNase E or R interacts with the phosphate-dependent exoribonuclease polynucleotide phosphorylase, DEAD-box helicases, and additional factors in the RNA-degrading complex.
